# Biosynthesis of nucleotide sugars - Lysobacter capsici
KEGG pathway lcp01250
Organism: Lysobacter capsici (Prokaryotes > Bacteria > other Gammaproteobacteria > Lysobacter)
Genes are placed on KEGG's reference pathway by orthology. The organism may not use every step.
Class: Pathway map

[UDP-MurNAc biosynthesis, Fru-6P => UDP-MurNAc (module M00995, complete in this genome)]
Step 1: D-Fructose 6-phosphate => D-Glucosamine 6-phosphate. L-Glutamine + D-Fructose 6-phosphate <=> L-Glutamate + D-Glucosamine 6-phosphate (R00768, EC 2.6.1.16). Catalysed by glutamine---fructose-6-phosphate transaminase (isomerizing): LC55x_0149, glmS (LC55x_0799).
Step 2: D-Glucosamine 6-phosphate => alpha-D-Glucosamine 1-phosphate. alpha-D-Glucosamine 1-phosphate <=> D-Glucosamine 6-phosphate (R02060, EC 5.4.2.10). Catalysed by phosphoglucosamine mutase: glmM (LC55x_3026).
Step 3: alpha-D-Glucosamine 1-phosphate => N-Acetyl-alpha-D-glucosamine 1-phosphate. Acetyl-CoA + alpha-D-Glucosamine 1-phosphate <=> CoA + N-Acetyl-alpha-D-glucosamine 1-phosphate (R05332, EC 2.3.1.157). Catalysed by bifunctional UDP-N-acetylglucosamine pyrophosphorylase / glucosamine-1-phosphate N-acetyltransferase: glmU (LC55x_0787).
Step 4: N-Acetyl-alpha-D-glucosamine 1-phosphate => UDP-N-acetyl-alpha-D-glucosamine. UTP + N-Acetyl-alpha-D-glucosamine 1-phosphate <=> Diphosphate + UDP-N-acetyl-alpha-D-glucosamine (R00416, EC 2.7.7.23). Catalysed by bifunctional UDP-N-acetylglucosamine pyrophosphorylase / glucosamine-1-phosphate N-acetyltransferase: glmU.
Step 5: UDP-N-acetyl-alpha-D-glucosamine => UDP-N-acetyl-3-(1-carboxyvinyl)-D-glucosamine. Phosphoenolpyruvate + UDP-N-acetyl-alpha-D-glucosamine <=> UDP-N-acetyl-3-(1-carboxyvinyl)-D-glucosamine + Orthophosphate (R00660, EC 2.5.1.7). Catalysed by UDP-N-acetylglucosamine 1-carboxyvinyltransferase: murA (LC55x_1331).
Step 6: UDP-N-acetyl-3-(1-carboxyvinyl)-D-glucosamine => UDP-N-acetylmuramate. UDP-N-acetylmuramate + NAD+ <=> UDP-N-acetyl-3-(1-carboxyvinyl)-D-glucosamine + NADH + H+ (R03191, EC 1.3.1.98). Catalysed by UDP-N-acetylmuramate dehydrogenase: murB (LC55x_3382). Alternatively: UDP-N-acetylmuramate + NADP+ <=> UDP-N-acetyl-3-(1-carboxyvinyl)-D-glucosamine + NADPH + H+ (R03192, EC 1.3.1.98). Catalysed by UDP-N-acetylmuramate dehydrogenase: murB.

[CMP-KDO biosynthesis, ribulose-5P => CMP-KDO (module M00063, complete in this genome)]
Step 1: D-Ribulose 5-phosphate => D-Arabinose 5-phosphate. D-Arabinose 5-phosphate <=> D-Ribulose 5-phosphate (R01530, EC 5.3.1.13). Catalysed by arabinose-5-phosphate isomerase: LC55x_1328.
Step 2: D-Arabinose 5-phosphate => 3-Deoxy-D-manno-octulosonate 8-phosphate. 3-Deoxy-D-manno-octulosonate 8-phosphate + Orthophosphate <=> Phosphoenolpyruvate + D-Arabinose 5-phosphate + H2O (R03254, EC 2.5.1.55). Catalysed by 2-dehydro-3-deoxyphosphooctonate aldolase (KDO 8-P synthase): kdsA (LC55x_3698).
Step 3: 3-Deoxy-D-manno-octulosonate 8-phosphate => 3-Deoxy-D-manno-octulosonate. 3-Deoxy-D-manno-octulosonate 8-phosphate + H2O <=> 3-Deoxy-D-manno-octulosonate + Orthophosphate (R03350, EC 3.1.3.45). Catalysed by 3-deoxy-D-manno-octulosonate 8-phosphate phosphatase (KDO 8-P phosphatase): LC55x_1327.
Step 4: 3-Deoxy-D-manno-octulosonate => CMP-3-deoxy-D-manno-octulosonate. CTP + 3-Deoxy-D-manno-octulosonate <=> Diphosphate + CMP-3-deoxy-D-manno-octulosonate (R03351, EC 2.7.7.38). Catalysed by 3-deoxy-manno-octulosonate cytidylyltransferase (CMP-KDO synthetase): kdsB (LC55x_2186).

[dTDP-L-Rha biosynthesis, Glc-1P => dTDP-L-Rha (module M00793, complete in this genome)]
Step 1: D-Glucose 1-phosphate => dTDP-glucose. dTTP + D-Glucose 1-phosphate <=> Diphosphate + dTDP-glucose (R02328, EC 2.7.7.24). Catalysed by glucose-1-phosphate thymidylyltransferase: rfbA (LC55x_1561).
Step 2: dTDP-glucose => dTDP-4-oxo-6-deoxy-D-glucose. dTDP-glucose <=> dTDP-4-oxo-6-deoxy-D-glucose + H2O (R06513, EC 4.2.1.46). Catalysed by dTDP-glucose 4,6-dehydratase: rfbB (LC55x_1560).
Step 3: dTDP-4-oxo-6-deoxy-D-glucose <=> dTDP-4-dehydro-beta-L-rhamnose (R06514, EC 5.1.3.13). Catalysed by dTDP-4-dehydrorhamnose 3,5-epimerase: rfbC (LC55x_1562).
Step 4: dTDP-4-dehydro-beta-L-rhamnose => dTDP-L-rhamnose. dTDP-L-rhamnose + NADP+ <=> dTDP-4-dehydro-beta-L-rhamnose + NADPH + H+ (R02777, EC 1.1.1.133). Catalysed by dTDP-4-dehydrorhamnose reductase: rfbD (LC55x_1563).

[UDP-MurNAc biosynthesis, anhMurNAc => UDP-MurNAc (module M00996, complete in this genome)]
Step 1: 1,6-Anhydro-N-acetyl-beta-muramate => N-Acetylmuramic acid 6-phosphate. ATP + 1,6-Anhydro-N-acetyl-beta-muramate + H2O <=> ADP + N-Acetylmuramic acid 6-phosphate (R12755, EC 2.7.1.170). Catalysed by anhydro-N-acetylmuramic acid kinase: LC55x_0444.
Step 2: N-Acetylmuramic acid 6-phosphate => N-Acetylmuramate. N-Acetylmuramic acid 6-phosphate + H2O <=> N-Acetylmuramate + Orthophosphate (R11785, EC 3.1.3.105). Catalysed by N-acetyl-D-muramate 6-phosphate phosphatase: gph (LC55x_3325).
Step 3: N-Acetylmuramate => N-Acetylmuramic acid alpha-1-phosphate. N-Acetylmuramate + ATP <=> N-Acetylmuramic acid alpha-1-phosphate + ADP (R11024, EC 2.7.1.221). Catalysed by N-acetylmuramate 1-kinase: LC55x_1362.
Step 4: N-Acetylmuramic acid alpha-1-phosphate => UDP-N-acetylmuramate. N-Acetylmuramic acid alpha-1-phosphate + UTP <=> UDP-N-acetylmuramate + Diphosphate (R11025, EC 2.7.7.99). Catalysed by N-acetyl-alpha-D-muramate 1-phosphate uridylyltransferase: LC55x_1361.

[UDP-Glc biosynthesis, Glc => UDP-Glc (module M00549, complete in this genome)]
Step 1: alpha-D-Glucose => alpha-D-Glucose 6-phosphate. ATP + alpha-D-Glucose <=> ADP + alpha-D-Glucose 6-phosphate (R01786, EC 2.7.1.2). Catalysed by glucokinase: LC55x_0187, glk (LC55x_2935), glk (LC55x_4853).
Step 2: alpha-D-Glucose 6-phosphate => D-Glucose 1-phosphate. D-Glucose 1-phosphate <=> alpha-D-Glucose 6-phosphate (R00959, EC 5.4.2.2). Catalysed by phosphoglucomutase: pgm (LC55x_5555); phosphomannomutase / phosphoglucomutase: LC55x_0435.
Step 3: D-Glucose 1-phosphate => UDP-glucose. UTP + D-Glucose 1-phosphate <=> Diphosphate + UDP-glucose (R00289, EC 2.7.7.9). Catalysed by UTP--glucose-1-phosphate uridylyltransferase: galU (LC55x_2322).

[GDP-Man biosynthesis, Fru-6P => GDP-Man (module M01000, complete in this genome)]
Step 1: D-Fructose 6-phosphate <=> D-Mannose 6-phosphate. D-Mannose 6-phosphate <=> D-Fructose 6-phosphate (R00772, EC 5.3.1.8). Catalysed by mannose-1-phosphate guanylyltransferase / mannose-6-phosphate isomerase: LC55x_4363.
Step 2: D-Mannose 6-phosphate <=> D-Mannose 1-phosphate (R01818, EC 5.4.2.8). Catalysed by phosphomannomutase / phosphoglucomutase: LC55x_0435.
Step 3: D-Mannose 1-phosphate => GDP-mannose. GTP + D-Mannose 1-phosphate <=> Diphosphate + GDP-mannose (R00885, EC 2.7.7.13). Catalysed by mannose-1-phosphate guanylyltransferase / mannose-6-phosphate isomerase: LC55x_4363.

[GDP-D-Rha biosynthesis, GDP-Man => GDP-D-Rha (module M01018, complete in this genome)]
Step 1: GDP-mannose => GDP-4-dehydro-6-deoxy-D-mannose. GDP-mannose <=> GDP-4-dehydro-6-deoxy-D-mannose + H2O (R00888, EC 4.2.1.47). Catalysed by GDPmannose 4,6-dehydratase: gmd (LC55x_4379).
Step 2: GDP-4-dehydro-6-deoxy-D-mannose => GDP-6-deoxy-D-mannose. GDP-6-deoxy-D-mannose + NAD+ <=> GDP-4-dehydro-6-deoxy-D-mannose + NADH + H+ (R03397, EC 1.1.1.281). Catalysed by GDP-4-dehydro-6-deoxy-D-mannose reductase: LC55x_4380. Alternatively: GDP-6-deoxy-D-mannose + NADP+ <=> GDP-4-dehydro-6-deoxy-D-mannose + NADPH + H+ (R03399, EC 1.1.1.281). Catalysed by GDP-4-dehydro-6-deoxy-D-mannose reductase: LC55x_4380.

[UDP-GlcA/GalA biosynthesis, UDP-Glc => UDP-GlcA => UDP-GalA (module M00999, complete in this genome)]
Step 1: UDP-glucose => UDP-glucuronate. UDP-glucose + H2O + 2 NAD+ <=> UDP-glucuronate + 2 NADH + 2 H+ (R00286, EC 1.1.1.22). Catalysed by UDPglucose 6-dehydrogenase: LC55x_2834.
Step 2: UDP-glucuronate <=> UDP-D-galacturonate (R01385, EC 5.1.3.6). Catalysed by UDP-glucuronate 4-epimerase: LC55x_5141.

[UDP-ManNAcA biosynthesis, UDP-GlcNAc => UDP-ManNAcA (module M01014, complete in this genome)]
Step 1: UDP-N-acetyl-alpha-D-glucosamine <=> UDP-N-acetyl-D-mannosamine (R00420, EC 5.1.3.14). Catalysed by UDP-N-acetylglucosamine 2-epimerase (non-hydrolysing): LC55x_2656.
Step 2: UDP-N-acetyl-D-mannosamine => UDP-N-acetyl-D-mannosaminouronate. UDP-N-acetyl-D-mannosamine + 2 NAD+ + H2O <=> UDP-N-acetyl-D-mannosaminouronate + 2 NADH + 2 H+ (R03317, EC 1.1.1.336). Catalysed by UDP-N-acetyl-D-mannosaminuronic acid dehydrogenase: LC55x_2655.

[UDP-GalNAcA biosynthesis, UDP-GlcNAc => UDP-GalNAcA (module M01036, partly present)]
Step 1: UDP-N-acetyl-alpha-D-glucosamine => UDP-N-acetyl-2-amino-2-deoxy-D-glucuronate. UDP-N-acetyl-alpha-D-glucosamine + 2 NAD+ + H2O <=> UDP-N-acetyl-2-amino-2-deoxy-D-glucuronate + 2 NADH + 2 H+ (R00421, EC 1.1.1.136). Catalysed by UDP-N-acetyl-D-glucosamine/UDP-N-acetyl-D-galactosamine dehydrogenase: LC55x_2235.
Step 2: UDP-N-acetyl-2-amino-2-deoxy-D-glucuronate <=> UDP-N-acetyl-D-galactosaminuronic acid. Reaction R08706. No gene is listed for this step.
Step 3: From the substrate of step 1: UDP-N-acetyl-alpha-D-glucosamine <=> UDP-N-acetyl-D-galactosamine. Reaction R00418. No gene is listed for this step.
Step 4: UDP-N-acetyl-D-galactosamine => UDP-N-acetyl-D-galactosaminuronic acid. UDP-N-acetyl-D-galactosamine + 2 NAD+ + H2O <=> UDP-N-acetyl-D-galactosaminuronic acid + 2 NADH + 2 H+ (R06894, EC 1.1.1.-). Catalysed by UDP-N-acetyl-D-glucosamine/UDP-N-acetyl-D-galactosamine dehydrogenase: LC55x_2235.

[Further reactions]
- N-Acetyl-D-glucosamine => N-Acetyl-D-glucosamine 6-phosphate. ATP + N-Acetyl-D-glucosamine <=> ADP + N-Acetyl-D-glucosamine 6-phosphate (R01201, EC 2.7.1.59). Catalysed by N-acetylglucosamine kinase: nagK (LC55x_1550).
- UDP-glucose <=> UDP-alpha-D-galactose (R00291, EC 5.1.3.2). Catalysed by UDP-glucose 4-epimerase: LC55x_2226.
- alpha-D-Glucose 6-phosphate <=> D-Fructose 6-phosphate (R13199, EC 5.3.1.9). Catalysed by glucose-6-phosphate isomerase: pgi (LC55x_2046).
- N-Acetyl-D-glucosamine => N-Acetyl-alpha-D-glucosamine 1-phosphate. N-Acetyl-D-glucosamine + ATP <=> N-Acetyl-alpha-D-glucosamine 1-phosphate + ADP (R08968, EC 2.7.1.162, 2.7.1.-). Catalysed by N-acetylmuramate 1-kinase: LC55x_1362.
- D-Fructose => D-Fructose 6-phosphate. ATP + D-Fructose <=> ADP + D-Fructose 6-phosphate (R00760, EC 2.7.1.4). Catalysed by fructokinase: frk1 (LC55x_4905).

[Modules complete in this genome]
- CMP-KDO biosynthesis, ribulose-5P => CMP-KDO (M00063)
- UDP-Glc biosynthesis, Glc => UDP-Glc (M00549)
- dTDP-L-Rha biosynthesis, Glc-1P => dTDP-L-Rha (M00793)
- UDP-GlcNAc biosynthesis, prokaryotes, Fru-6P => UDP-GlcNAc (M00909)
- UDP-MurNAc biosynthesis, Fru-6P => UDP-MurNAc (M00995)
- UDP-GlcA/GalA biosynthesis, UDP-Glc => UDP-GlcA => UDP-GalA (M00999)
- UDP-ManNAcA biosynthesis, UDP-GlcNAc => UDP-ManNAcA (M01014)
- UDP-MurNAc biosynthesis, anhMurNAc => UDP-MurNAc (M00996)
- GDP-Man biosynthesis, Fru-6P => GDP-Man (M01000)
- GDP-D-Rha biosynthesis, GDP-Man => GDP-D-Rha (M01018)
